. (ModelSEED/MicrobiomeNotebooks): genome-scale metabolic model of Ligilactobacillus ruminis ATCC 25644
File Lactobacillus-ruminis-ATCC-25644-MAF-2 in the GitHub repository ModelSEED/MicrobiomeNotebooks.

The model has 1076 reactions, 1048 metabolites and 584 genes. Metabolites by compartment: cytosol 955, extracellular 93.
The model file names no subsystems; reactions are grouped by the subsystem or pathway that their identifiers have in BiGG, VMH, KEGG or MetaCyc, so a group may be only a fragment of its pathway.

Subsystems (reactions, genes):
- Reactions with no subsystem: 310, 191
- Transport: 95, 98
- Exchange and demand reactions: 95, 0
- Purine metabolism: 59, 47
- Pyrimidine metabolism: 55, 29
- Fatty acid biosynthesis: 37, 15
- Galactose metabolism: 24, 13
- Cysteine and methionine metabolism: 23, 14
- Phenylalanine, tyrosine and tryptophan biosynthesis: 22, 17
- Methane metabolism: 19, 2
- Arginine and proline metabolism: 17, 20
- Alanine, aspartate and glutamate metabolism: 16, 21
- Lysine biosynthesis: 15, 10
- Glycine, serine and threonine metabolism: 15, 19
- Glycolysis / Gluconeogenesis: 13, 20
- Nicotinate and nicotinamide metabolism: 12, 13
- Pentose phosphate pathway: 12, 11
- Amino sugar and nucleotide sugar metabolism: 11, 10
- Pantothenate and CoA biosynthesis: 10, 5
- Histidine metabolism: 10, 12
- Glycerophospholipid metabolism: 10, 4
- Terpenoid backbone biosynthesis: 9, 9
- Peptidoglycan biosynthesis: 7, 5
- Streptomycin biosynthesis: 7, 8
- Starch and sucrose metabolism: 7, 7
- One carbon pool by folate: 7, 5
- Valine, leucine and isoleucine degradation: 7, 2
- biotin biosynthesis I: 7, 5
- Citrate cycle (TCA cycle): 6, 4
- Folate biosynthesis: 6, 3
- Fatty acid elongation: 6, 1
- Riboflavin metabolism: 6, 1
- Vitamin B6 metabolism: 6, 5
- Porphyrin and chlorophyll metabolism: 6, 0
- methanofuran biosynthesis: 6, 0
- Fructose and mannose metabolism: 4, 4
- Glyoxylate and dicarboxylate metabolism: 4, 3
- Pyruvate metabolism: 4, 5
- Lysine degradation: 4, 0
- archaetidylserine and archaetidylethanolamine biosynthesis: 4, 0
- Pentose and glucuronate interconversions: 3, 3
- Phenylalanine metabolism: 3, 11
- Fatty Acid Degradation: 3, 1
- Carbon fixation in photosynthetic organisms: 3, 3
- Propanoate metabolism: 3, 5
- D-Glutamine and D-glutamate metabolism: 3, 3
- Sulfur metabolism: 3, 3
- Glycerolipid metabolism: 2, 5
- Taurine and hypotaurine metabolism: 2, 3
- Inositol phosphate metabolism: 2, 1
- Aminobenzoate degradation: 2, 2
- Biotin metabolism: 2, 2
- D-Alanine metabolism: 2, 2
- Thiamine metabolism: 2, 2
- Tryptophan metabolism: 2, 1
- Nitrogen metabolism: 2, 0
- Valine, leucine and isoleucine biosynthesis: 2, 0
- coenzyme M biosynthesis I: 2, 0
- beta-Alanine metabolism: 2, 0
- archaetidylinositol biosynthesis: 2, 0
- Biosynthesis of siderophore group nonribosomal peptides: 1, 2
- S-adenosyl-L-methionine cycle I: 1, 1
- (aminomethyl)phosphonate degradation: 1, 1
- poly(ribitol phosphate) wall teichoic acid biosynthesis I (B. subtilis): 1, 1
- L-lysine biosynthesis I: 1, 1
- glycerol degradation I: 1, 1
- Synthesis and degradation of ketone bodies: 1, 1
- 1,3-propanediol biosynthesis (engineered): 1, 1
- Ubiquinone and other terpenoid-quinone biosynthesis: 1, 6
- rubber biosynthesis: 1, 1
- glycerol degradation V: 1, 1
- Glutathione metabolism: 1, 6
- heterolactic fermentation: 1, 1
- superpathway of methylglyoxal degradation: 1, 1
- vancomycin resistance I: 1, 1
- enterobacterial common antigen biosynthesis: 1, 1
- Selenocompound metabolism: 1, 1
- Benzoate degradation: 1, 1
- Styrene degradation: 1, 1
- Lipopolysaccharide biosynthesis: 1, 2
- 9-decynoate biosynthesis: 1, 2
- sedoheptulose bisphosphate bypass: 1, 1
- pentose phosphate pathway (oxidative branch) I: 1, 1
- lactate biosynthesis (archaea): 1, 1
- thioredoxin pathway: 1, 2
- thiazole biosynthesis I (facultative anaerobic bacteria): 1, 1
- glycogen degradation I: 1, 1
- thiazole component of thiamine diphosphate biosynthesis I: 1, 3
- tetrahydromethanopterin biosynthesis: 1, 1
- aminopropanol phosphate biosynthesis II: 1, 0
- L-lysine degradation VII: 1, 0
- superpathway of chorismate metabolism: 1, 0
- L-isoleucine degradation I: 1, 0
- Tyrosine metabolism: 1, 0
- L-valine degradation I: 1, 0
- phosphopantothenate biosynthesis III (archaebacteria): 1, 0

Biomass reaction GramNegativeBiomass: 0.0332 DNA + 0.6256 Protein + 0.2202 mRNA + 0.00548423 CoM + 0.00548423 5-O-({[(2S)-1-{[(1S)-1-carboxylato-4-{[(1S)-1-carboxylato-4-{[(1S)-1,3-dicarboxylatopropyl]amino}-4-oxobutyl]amino}-4-oxobutyl]amino}-1-oxopropan-2-yl]oxy}phosphinato)-1-deoxy-1-(8-hydroxy-2,4-dioxo-2H-pyrimido[4,5-b]quinolin-3-id-10(4H)-yl)-D-ribitol + 0.00548423 Calomide + 0.00548423 HTP + 0.00548423 Tetrahydrofolate + 0.00548423 Acetyl-CoA + 0.00548423 CoA + 0.00548423 NAD + 0.00548423 NADH + 0.00548423 NADP + 0.00548423 NADPH + 0.00548423 Succinyl-CoA + 0.00548423 methanofuran b + 0.00548423 Putrescine + 0.00548423 Spermidine + 0.00548423 ACP + 0.0106068 2,3-bis-O-geranylgeranyl-sn-glycero-1-phosphoethanolamine + 0.0106068 (2S)-2,3-bis{[(3R,7R,11R)-3,7,11,15-tetramethylhexadecyl]oxy}propyl (1S,2R,3S,4S,5R,6R)-2,3,4,6-tetrahydroxy-5-(phosphonatooxy)cyclohexyl phosphate + 0.0106068 2,3-O-diphytanyl-sn-glycero-1-phospho-myo-inositol + 0.0106068 2,3-O-phytanyl-sn-glycero-1-phosphoethanolamine + 0.0106068 (2S,8S,12E,16E,20E)-2-azaniumyl-13,17,21,25-tetramethyl-5-oxido-8-{[(2E,6E,10E)-3,7,11,15-tetramethylhexadeca-2,6,10,14-tetraen-1-yl]oxy}-4,6,10-trioxa-5-phosphahexacosa-12,16,20,24-tetraen-1-oate 5-oxide + 0.0106068 (2S,8S,13R,17R,21R)-2-azaniumyl-13,17,21,25-tetramethyl-5-oxido-8-{[(3R,7R,11R)-3,7,11,15-tetramethylhexadecyl]oxy}-4,6,10-trioxa-5-phosphahexacosan-1-oate 5-oxide + 0.00432681 UDP-glucose + 0.00432681 UDP-galactose + 0.00432681 UDP-N-acetyl-D-galactosamine + 0.00432681 UDPglucuronate + 40 ATP + 40 H2O => 0.00548423 Dimethylbenzimidazole + 0.00548423 Cobinamide + 39.9945 ADP + 0.00548423 apo-ACP + 39.9945 Phosphate + 40 H+ + Biomass